Vitamin B12 metabolism in Bacillus cereus F65185
Subsystem of AGORA2 Bacillus cereus F65185, a genome-scale metabolic model of Bacillus cereus F65185, version 2.01. It holds 13 reactions and 11 genes.

1. adenosylcobinamide amidohydrolase (ADCOBASr), EC 3.5.1.90
   adenosyl-cobyric acid + 1-Aminopropan-2-ol <=> Adenosyl cobinamide + Water  (cytosol)
   Genes: WP_000803245.1

2. Adenosyl cobinamide kinase (ADOCBIK), EC 2.7.1.156
   Adenosyl cobinamide + ATP => Adenosyl cobinamide phosphate + ADP + proton  (cytosol)

3. Adenosyl cobinamide phosphate guanyltransferase (ACBIPGT), EC 2.7.1.156
   Adenosyl cobinamide phosphate + GTP + proton => Adenosine-GDP-cobinamide + Diphosphate  (cytosol)

4. Adenosylcobalamin 5-phosphate synthase (ADOCBLS), EC 3.1.3.73
   Adenosine-GDP-cobinamide + N1-(alpha-D-ribosyl)-5,6-dimethylbenzimidazole => Adenosylcobalamin + GMP + proton  (cytosol)

5. Cobinamide adenyltransferase (CBIAT), EC 2.5.1.17
   ATP + Cobinamide + proton <=> Adenosyl cobinamide + triphosphate(5-)  (cytosol)

6. precorrin-5 C1-methyltransferase (CPC5MT), EC 2.1.1.-
   S-Adenosyl-L-methionine + cobalt-precorrin 5 + Water => Acetaldehyde + S-Adenosyl-L-homocysteine + cobalt-precorrin 6 + proton  (cytosol)
   Genes: WP_000444386.1 or BCERE0025_RS05595

7. S adenosyl L methionine precorrin 1 C methyltransferase (P1CM)
   S-Adenosyl-L-methionine + Precorrin 1 <=> S-Adenosyl-L-homocysteine + dihydrosirohydrochlorin  (cytosol)
   Genes: BCERE0025_RS06820 or BCERE0025_RS09985

8. S adenosyl L methionine uroporphyrinogen III C methyltransferase (UPP3MT3)
   S-Adenosyl-L-methionine + Uroporphyrinogen III <=> S-Adenosyl-L-homocysteine + proton + Precorrin 1  (cytosol)
   Genes: BCERE0025_RS09985 or BCERE0025_RS06820

9. sirohydrochlorin dehydrogenase (NAD) (SHCHD2), EC 1.3.1.76, 2.1.1.107
   dihydrosirohydrochlorin + Nicotinamide adenine dinucleotide => proton + Nicotinamide adenine dinucleotide - reduced + sirohydrochlorin  (cytosol)
   Genes: 526989.3.3652_2.peg or 526989.3.3654_1.peg or 526989.3.4362_1.peg or 526989.3.4364_2.peg

10. sirohydrochlorin ferrochelatase (SHCHF), EC 2.1.1.107, 1.3.1.76, 4.99.1.4
   Fe2+ + sirohydrochlorin => 3 proton + Siroheme  (cytosol)

11. Oxygen Independent coproporphyrinogen-III oxidase (CPPPGO2), EC 1.3.99.22
   2 S-Adenosyl-L-methionine + Coproporphyrinogen III => 2 Carbon dioxide + 2 5-Deoxyadenosine + 2 L-methionine + Protoporphyrinogen IX  (cytosol)
   Genes: BCERE0025_RS04190

12. cob(I)yrinic acid a,c-diamide adenosyltransferase (CYRDAAT), EC 2.5.1.17
   ATP + Cob(I)yrinate a,c diamide + proton => Adenosyl cobyrinate diamide + triphosphate(5-)  (cytosol)
   Genes: 526989.3.3705_31.peg

13. alpha-ribazole 5-phosphate phosphatase (RZ5PP), EC 3.1.3.-
   N1-(5-Phospho-alpha-D-ribosyl)-5,6-dimethylbenzimidazole + Water => hydrogenphosphate + N1-(alpha-D-ribosyl)-5,6-dimethylbenzimidazole  (cytosol)